filtered-Reactions.tbl (DriesClose/Validation-PaRMMoSaHN): ubiquinol-6 biosynthesis from 4-aminobenzoate (yeast)
Organism: an organism or community that the file does not name
4 reactions and 1 gene.

- S-Adenosyl-L-methionine + 2-Hexaprenyl-6-methoxy-1,4-benzoquinone => H+ + S-Adenosyl-homocysteine + 2-Hexaprenyl-3-methyl-6-methoxy-1,4-benzoquinone in the cytosol. rxn03391 (EC 2.1.1.201), encoded by KDHFCO_03975.
- S-Adenosyl-L-methionine + 2-Octaprenyl-6-methoxy-1,4-benzoquinone => H+ + S-Adenosyl-homocysteine + 2-Octaprenyl-3-methyl-6-methoxy-1,4-benzoquinone in the cytosol. rxn03397_c0 (EC 2.1.1.201), encoded by KDHFCO_03975.
- S-Adenosyl-L-methionine + 2-Octaprenyl-6-methoxy-1,4-benzoquinol => H+ + S-Adenosyl-homocysteine + 2-Octaprenyl3-methyl-6-methoxy- 1,4-benzoquinol in the cytosol. 2-Octaprenyl-6-methoxy-benzoquinol methylase (EC 2.1.1.201), encoded by KDHFCO_03975.
- S-Adenosyl-L-methionine + 2-Polyprenyl-6-methoxy-1,4-benzoquinone => H+ + S-Adenosyl-homocysteine + 2-Polyprenyl-3-methyl-6-methoxy-1,4-benzoquinone in the cytosol. R08774 (EC 2.1.1.201), encoded by KDHFCO_03975.